Stanieria-Cyanosphaera (paromita98/RECONSTRUCTION-OF-GENOME-SCALE-METABOLIC-MODEL), a genome-scale metabolic model of Stanieria cyanosphaera: subsystems with one or two reactions (part 2 of 4)

D-cycloserine biosynthesis
- Acetyl-CoA + L-Serine => CoA + O-Acetyl-L-serine in the cytosol. acetyl-CoA:L-serine O-acetyltransferase (EC 2.3.1.30), encoded by NC_019748_1_639836_640483.

N-3-oxalyl-L-2,3-diaminopropanoate biosynthesis
- Acetyl-CoA + L-Serine => CoA + O-Acetyl-L-serine in the cytosol. acetyl-CoA:L-serine O-acetyltransferase (EC 2.3.1.30), encoded by NC_019748_1_639836_640483.
- Oxalyl-CoA + L-2,3-Diaminopropionate => H+ + CoA + N3-Oxalyl-L-2,3-diaminopropanoate in the cytosol. Oxalyl-CoA:L-2,3-diaminopropanoate N3-oxalyltransferase (EC 2.3.1.58), encoded by NC_019748_1_4295760_4296713.

vancomycin resistance II
- L-Serine <=> D-Serine in the cytosol. serine racemase (EC 5.1.1.10, 5.1.1.18), no gene assigned.
- H2O + Ala-Ala => 2 D-Alanine in the cytosol. D-Ala-D-Ala dipeptidase (EC 3.4.13.22), encoded by NC_019748_1_204146_204862.

PWY-8140
- L-Serine <=> D-Serine in the cytosol. serine racemase (EC 5.1.1.10, 5.1.1.18), no gene assigned.

betanidin degradation
- H2O2 + Methanol => 2 H2O + Formaldehyde in the cytosol. methanol:hydrogen-peroxide oxidoreductase (EC 1.11.1.6, 1.11.1.21), no gene assigned.

matairesinol biosynthesis
- H2O2 + Methanol => 2 H2O + Formaldehyde in the cytosol. methanol:hydrogen-peroxide oxidoreductase (EC 1.11.1.6, 1.11.1.21), no gene assigned.

sesamin biosynthesis
- H2O2 + Methanol => 2 H2O + Formaldehyde in the cytosol. methanol:hydrogen-peroxide oxidoreductase (EC 1.11.1.6, 1.11.1.21), no gene assigned.

justicidin B biosynthesis
- H2O2 + Methanol => 2 H2O + Formaldehyde in the cytosol. methanol:hydrogen-peroxide oxidoreductase (EC 1.11.1.6, 1.11.1.21), no gene assigned.

baicalein degradation (hydrogen peroxide detoxification)
- H2O2 + Methanol => 2 H2O + Formaldehyde in the cytosol. methanol:hydrogen-peroxide oxidoreductase (EC 1.11.1.6, 1.11.1.21), no gene assigned.

luteolin triglucuronide degradation
- H2O2 + Methanol => 2 H2O + Formaldehyde in the cytosol. methanol:hydrogen-peroxide oxidoreductase (EC 1.11.1.6, 1.11.1.21), no gene assigned.

xanthommatin biosynthesis
- H2O2 + Methanol => 2 H2O + Formaldehyde in the cytosol. methanol:hydrogen-peroxide oxidoreductase (EC 1.11.1.6, 1.11.1.21), no gene assigned.

formaldehyde oxidation IV (thiol-independent)
- H2O + NAD + Formaldehyde => 2 H+ + NADH + Formate in the cytosol. Formaldehyde:NAD+ oxidoreductase (EC 1.2.1.46), no gene assigned.

thiamine salvage III
- ATP + Thiamin => H+ + TPP + AMP in the cytosol. ATP:thiamine diphosphotransferase (EC 2.7.6.2), no gene assigned.
- TPP + ATP => ADP + Thiamin triphosphate in the cytosol. ATP:thiamine-diphosphate phosphotransferase (EC 2.7.6.2), no gene assigned.

thiamine triphosphate metabolism
- TPP + ATP => ADP + Thiamin triphosphate in the cytosol. ATP:thiamine-diphosphate phosphotransferase (EC 2.7.6.2), no gene assigned.

thiamine salvage I
- H+ + ATP + Thiamine phosphate => TPP + ADP in the cytosol. ATP:thiamin-phosphate phosphotransferase (EC 2.7.4.16), no gene assigned.

L-ascorbate degradation III
- 2 H+ + 2 Ascorbate radical => L-Ascorbate + Dehydroascorbate in the cytosol. rxn02280 (EC 1.11.1.11), no gene assigned.
- H2O2 + L-Ascorbate => 2 H2O + Dehydroascorbate in the cytosol. L-Ascorbate:hydrogen-peroxide oxidoreductase (EC 1.11.1.11), no gene assigned.

L-ascorbate degradation II (bacterial, aerobic)
- 2 H+ + 2 Ascorbate radical => L-Ascorbate + Dehydroascorbate in the cytosol. rxn02280 (EC 1.11.1.11), no gene assigned.
- H2O2 + L-Ascorbate => 2 H2O + Dehydroascorbate in the cytosol. L-Ascorbate:hydrogen-peroxide oxidoreductase (EC 1.11.1.11), no gene assigned.

fosfomycin biosynthesis
- Phosphoenolpyruvate <=> 3-Phosphonopyruvate in the cytosol. Phosphoenolpyruvate 2,3-phosphonomutase (EC 5.4.2.9), no gene assigned.
- 2 H+ + 3-Phosphonopyruvate => CO2 + Phosphonoacetaldehyde in the cytosol. 3-phosphonopyruvate carboxy-lyase (EC 4.1.1.82), no gene assigned.

dehydrophos biosynthesis
- Phosphoenolpyruvate <=> 3-Phosphonopyruvate in the cytosol. Phosphoenolpyruvate 2,3-phosphonomutase (EC 5.4.2.9), no gene assigned.
- 2 H+ + 3-Phosphonopyruvate => CO2 + Phosphonoacetaldehyde in the cytosol. 3-phosphonopyruvate carboxy-lyase (EC 4.1.1.82), no gene assigned.

FR-900098 and FR-33289 antibiotics biosynthesis
- Phosphoenolpyruvate <=> 3-Phosphonopyruvate in the cytosol. Phosphoenolpyruvate 2,3-phosphonomutase (EC 5.4.2.9), no gene assigned.

rhizocticin A and B biosynthesis
- Phosphoenolpyruvate <=> 3-Phosphonopyruvate in the cytosol. Phosphoenolpyruvate 2,3-phosphonomutase (EC 5.4.2.9), no gene assigned.
- 2 H+ + 3-Phosphonopyruvate => CO2 + Phosphonoacetaldehyde in the cytosol. 3-phosphonopyruvate carboxy-lyase (EC 4.1.1.82), no gene assigned.

PWY-8067
- Phosphoenolpyruvate <=> 3-Phosphonopyruvate in the cytosol. Phosphoenolpyruvate 2,3-phosphonomutase (EC 5.4.2.9), no gene assigned.
- 2 H+ + 3-Phosphonopyruvate => CO2 + Phosphonoacetaldehyde in the cytosol. 3-phosphonopyruvate carboxy-lyase (EC 4.1.1.82), no gene assigned.

L-ornithine degradation I (L-proline biosynthesis)
- Ornithine => NH3 + L-Proline in the cytosol. L-ornithine ammonia-lyase (cyclizing; L-proline-forming) (EC 4.3.1.12), encoded by NC_019748_1_2392687_2390588.

L-proline biosynthesis II (from arginine)
- Ornithine => NH3 + L-Proline in the cytosol. L-ornithine ammonia-lyase (cyclizing; L-proline-forming) (EC 4.3.1.12), encoded by NC_019748_1_2392687_2390588.

L-tyrosine degradation II
- 2-Oxoglutarate + L-Tryptophan <=> L-Glutamate + Indolepyruvate in the cytosol. L-Tryptophan:2-oxoglutarate aminotransferase (EC 2.6.1.1, 2.6.1.57, 2.6.1.27), encoded by NC_019748_1_1946043_1944889.
- 2-Oxoglutarate + 5-Hydroxy-L-tryptophan <=> L-Glutamate + 5-Hydroxyindolepyruvate in the cytosol. 5-Hydroxy-L-tryptophan:2-oxoglutarate aminotransferase (EC 2.6.1.1, 2.6.1.57, 2.6.1.27), encoded by NC_019748_1_1946043_1944889.

4-hydroxyphenylpyruvate biosynthesis
- 2-Oxoglutarate + L-Tryptophan <=> L-Glutamate + Indolepyruvate in the cytosol. L-Tryptophan:2-oxoglutarate aminotransferase (EC 2.6.1.1, 2.6.1.57, 2.6.1.27), encoded by NC_019748_1_1946043_1944889.
- 2-Oxoglutarate + 5-Hydroxy-L-tryptophan <=> L-Glutamate + 5-Hydroxyindolepyruvate in the cytosol. 5-Hydroxy-L-tryptophan:2-oxoglutarate aminotransferase (EC 2.6.1.1, 2.6.1.57, 2.6.1.27), encoded by NC_019748_1_1946043_1944889.

L-tyrosine degradation IV (to 4-methylphenol)
- 2-Oxoglutarate + L-Tryptophan <=> L-Glutamate + Indolepyruvate in the cytosol. L-Tryptophan:2-oxoglutarate aminotransferase (EC 2.6.1.1, 2.6.1.57, 2.6.1.27), encoded by NC_019748_1_1946043_1944889.
- 2-Oxoglutarate + 5-Hydroxy-L-tryptophan <=> L-Glutamate + 5-Hydroxyindolepyruvate in the cytosol. 5-Hydroxy-L-tryptophan:2-oxoglutarate aminotransferase (EC 2.6.1.1, 2.6.1.57, 2.6.1.27), encoded by NC_019748_1_1946043_1944889.

atromentin biosynthesis
- 2-Oxoglutarate + L-Tryptophan <=> L-Glutamate + Indolepyruvate in the cytosol. L-Tryptophan:2-oxoglutarate aminotransferase (EC 2.6.1.1, 2.6.1.57, 2.6.1.27), encoded by NC_019748_1_1946043_1944889.
- 2-Oxoglutarate + 5-Hydroxy-L-tryptophan <=> L-Glutamate + 5-Hydroxyindolepyruvate in the cytosol. 5-Hydroxy-L-tryptophan:2-oxoglutarate aminotransferase (EC 2.6.1.1, 2.6.1.57, 2.6.1.27), encoded by NC_019748_1_1946043_1944889.

phenylpropanoid biosynthesis, initial reactions
- L-Phenylalanine => NH3 + (E)-Cinnamate in the cytosol. L-phenylalanine ammonia-lyase (trans-cinnamate-forming) (EC 4.3.1.25, 4.3.1.24), encoded by NC_019748_1_243890_245572.

ephedrine biosynthesis
- L-Phenylalanine => NH3 + (E)-Cinnamate in the cytosol. L-phenylalanine ammonia-lyase (trans-cinnamate-forming) (EC 4.3.1.25, 4.3.1.24), encoded by NC_019748_1_243890_245572.

trans-cinnamoyl-CoA biosynthesis
- L-Phenylalanine => NH3 + (E)-Cinnamate in the cytosol. L-phenylalanine ammonia-lyase (trans-cinnamate-forming) (EC 4.3.1.25, 4.3.1.24), encoded by NC_019748_1_243890_245572.

staphyloxanthin biosynthesis
- 2 Farnesyldiphosphate => PPi + H+ + Presqualene diphosphate in the cytosol. Farnesyl-diphosphate:farnesyl-diphosphate farnesyltransferase (EC 2.5.1.21), encoded by NC_019748_1_1898149_1897352.
- 2 Farnesyldiphosphate => 2 PPi + 2 H+ + Dehydrosqualene in the cytosol. farnesyl-diphosphate:farnesyl-diphosphate farnesyltransferase (4,4'-diapophytoene forming) (EC 2.5.1.96), no gene assigned.

4,4'-diapolycopenedioate biosynthesis
- 2 Farnesyldiphosphate => PPi + H+ + Presqualene diphosphate in the cytosol. Farnesyl-diphosphate:farnesyl-diphosphate farnesyltransferase (EC 2.5.1.21), encoded by NC_019748_1_1898149_1897352.
- 2 Farnesyldiphosphate => 2 PPi + 2 H+ + Dehydrosqualene in the cytosol. farnesyl-diphosphate:farnesyl-diphosphate farnesyltransferase (4,4'-diapophytoene forming) (EC 2.5.1.96), no gene assigned.

pyruvate fermentation to lactate
- NAD + L-Lactate <=> H+ + Pyruvate + NADH in the cytosol. (S)-Lactate:NAD+ oxidoreductase (EC 1.1.1.27), encoded by NC_019765_1_171322_172248.
- NAD + 3-Mercaptolactate <=> H+ + NADH + Mercaptopyruvate in the cytosol. 3-Mercaptolactate:NAD+ oxidoreductase (EC 1.1.1.27), encoded by NC_019765_1_171322_172248.

vancomycin resistance I
- NAD + D-Lactate <=> H+ + Pyruvate + NADH in the cytosol. (R)-Lactate:NAD+ oxidoreductase (EC 1.1.1.28), no gene assigned.
- H2O + Ala-Ala => 2 D-Alanine in the cytosol. D-Ala-D-Ala dipeptidase (EC 3.4.13.22), encoded by NC_019748_1_204146_204862.

PWY-8274
- NAD + D-Lactate <=> H+ + Pyruvate + NADH in the cytosol. (R)-Lactate:NAD+ oxidoreductase (EC 1.1.1.28), no gene assigned.

L-lysine biosynthesis IV
- NAD + Isocitrate => CO2 + NADH + 2-Oxoglutarate in the cytosol. Isocitrate:NAD+ oxidoreductase (decarboxylating) (EC 1.1.1.286, 1.1.1.41), no gene assigned.
- 2-Oxoglutarate + L-2-Aminoadipate <=> L-Glutamate + 2-Oxoadipate in the cytosol. L-2-Aminoadipate:2-oxoglutarate aminotransferase (EC 2.6.1.39), encoded by NC_019748_1_1946043_1944889.

coenzyme B biosynthesis
- NAD + Isocitrate => CO2 + NADH + 2-Oxoglutarate in the cytosol. Isocitrate:NAD+ oxidoreductase (decarboxylating) (EC 1.1.1.286, 1.1.1.41), no gene assigned.

L-lysine biosynthesis V
- NAD + Isocitrate => CO2 + NADH + 2-Oxoglutarate in the cytosol. Isocitrate:NAD+ oxidoreductase (decarboxylating) (EC 1.1.1.286, 1.1.1.41), no gene assigned.
- 2-Oxoglutarate + L-2-Aminoadipate <=> L-Glutamate + 2-Oxoadipate in the cytosol. L-2-Aminoadipate:2-oxoglutarate aminotransferase (EC 2.6.1.39), encoded by NC_019748_1_1946043_1944889.

4-aminobutanoate degradation IV
- H2O + NAD + 4-Oxobutanoate => 2 H+ + NADH + Succinate in the cytosol. Succinate-semialdehyde:NAD+ oxidoreductase (EC 1.2.1.16), encoded by NC_019748_1_2866264_2867790 or NC_019748_1_561529_562899.

N-methylpyrrolidone degradation
- H2O + NAD + 4-Oxobutanoate => 2 H+ + NADH + Succinate in the cytosol. Succinate-semialdehyde:NAD+ oxidoreductase (EC 1.2.1.16), encoded by NC_019748_1_2866264_2867790 or NC_019748_1_561529_562899.

4-hydroxyphenylacetate degradation
- H2O + NADP + 4-Oxobutanoate => 2 H+ + NADPH + Succinate in the cytosol. Succinate-semialdehyde:NADP+ oxidoreductase (EC 1.2.1.16), encoded by NC_019748_1_2866411_2867820 or NC_019748_1_561529_562899.
- H2O + NAD + 5-Carboxymethyl-2-hydroxymuconic semialdehyde <=> 2 H+ + NADH + 5-Carboxymethyl-2-hydroxymuconate in the cytosol. 5-carboxymethyl-2-hydroxymuconic-semialdehyde:NAD+ oxidoreductase (EC 1.2.1.60), encoded by NC_019748_1_2866264_2867790.

nicotine degradation II (pyrrolidine pathway)
- H2O + NADP + 4-Oxobutanoate => 2 H+ + NADPH + Succinate in the cytosol. Succinate-semialdehyde:NADP+ oxidoreductase (EC 1.2.1.16), encoded by NC_019748_1_2866411_2867820 or NC_019748_1_561529_562899.

methanofuran biosynthesis
- H+ + L-Tyrosine => CO2 + Tyramine in the cytosol. L-tyrosine carboxy-lyase (tyramine-forming) (EC 4.1.1.28, 4.1.1.25), no gene assigned.
- H+ + L-Dopa => CO2 + Dopamine in the cytosol. 3,4-Dihydroxy-L-phenylalanine carboxy-lyase (EC 4.1.1.28, 4.1.1.25), no gene assigned.

betaxanthin biosynthesis (via dopamine)
- H+ + L-Tyrosine => CO2 + Tyramine in the cytosol. L-tyrosine carboxy-lyase (tyramine-forming) (EC 4.1.1.28, 4.1.1.25), no gene assigned.
- H+ + L-Dopa => CO2 + Dopamine in the cytosol. 3,4-Dihydroxy-L-phenylalanine carboxy-lyase (EC 4.1.1.28, 4.1.1.25), no gene assigned.

serotonin and melatonin biosynthesis
- H+ + L-Tyrosine => CO2 + Tyramine in the cytosol. L-tyrosine carboxy-lyase (tyramine-forming) (EC 4.1.1.28, 4.1.1.25), no gene assigned.
- H+ + L-Dopa => CO2 + Dopamine in the cytosol. 3,4-Dihydroxy-L-phenylalanine carboxy-lyase (EC 4.1.1.28, 4.1.1.25), no gene assigned.

(S)-reticuline biosynthesis II
- H+ + L-Tyrosine => CO2 + Tyramine in the cytosol. L-tyrosine carboxy-lyase (tyramine-forming) (EC 4.1.1.28, 4.1.1.25), no gene assigned.
- H+ + L-Dopa => CO2 + Dopamine in the cytosol. 3,4-Dihydroxy-L-phenylalanine carboxy-lyase (EC 4.1.1.28, 4.1.1.25), no gene assigned.

octopamine biosynthesis
- H+ + L-Tyrosine => CO2 + Tyramine in the cytosol. L-tyrosine carboxy-lyase (tyramine-forming) (EC 4.1.1.28, 4.1.1.25), no gene assigned.
- H+ + L-Dopa => CO2 + Dopamine in the cytosol. 3,4-Dihydroxy-L-phenylalanine carboxy-lyase (EC 4.1.1.28, 4.1.1.25), no gene assigned.

L-dopa degradation II (bacterial)
- H+ + L-Tyrosine => CO2 + Tyramine in the cytosol. L-tyrosine carboxy-lyase (tyramine-forming) (EC 4.1.1.28, 4.1.1.25), no gene assigned.
- H+ + L-Dopa => CO2 + Dopamine in the cytosol. 3,4-Dihydroxy-L-phenylalanine carboxy-lyase (EC 4.1.1.28, 4.1.1.25), no gene assigned.

jadomycin biosynthesis
- ATP + H2CO3 + Acetyl-CoA => Phosphate + H+ + ADP + Malonyl-CoA in the cytosol. Acetyl-CoA:carbon-dioxide ligase (ADP-forming) (EC 6.4.1.2), encoded by NC_019748_1_4239813_4240766 and NC_019748_1_4857922_4858770.

2-aminoethylphosphonate degradation I
- Pyruvate + Ciliatine <=> L-Alanine + Phosphonoacetaldehyde in the cytosol. (2-Aminoethyl)phosphonate:pyruvate aminotransferase (EC 2.6.1.37), no gene assigned.
- H2O + Phosphonoacetaldehyde => Phosphate + H+ + Acetaldehyde in the cytosol. 2-Phosphonoacetaldehyde phosphonohydrolase (EC 3.11.1.1), no gene assigned.

L-cysteine biosynthesis III (from L-homocysteine)
- H2O + L-Cysteine => H+ + Pyruvate + NH3 + H2S in the cytosol. L-Cysteine hydrogen-sulfide-lyase (deaminating; pyruvate-forming) (EC 4.4.1.1, 4.4.1.28), encoded by NC_019748_1_4295754_4296686.
- H2O + L-Cystine <=> Pyruvate + NH3 + Thiocysteine in the cytosol. L-Cystine L-Cysteine-lyase (deaminating) (EC 4.4.1.13, 4.4.1.6, 4.4.1.8), no gene assigned.

L-cysteine degradation II
- H2O + L-Cysteine => H+ + Pyruvate + NH3 + H2S in the cytosol. L-Cysteine hydrogen-sulfide-lyase (deaminating; pyruvate-forming) (EC 4.4.1.1, 4.4.1.28), encoded by NC_019748_1_4295754_4296686.

hydrogen sulfide biosynthesis II (mammalian)
- H2O + L-Cysteine => H+ + Pyruvate + NH3 + H2S in the cytosol. L-Cysteine hydrogen-sulfide-lyase (deaminating; pyruvate-forming) (EC 4.4.1.1, 4.4.1.28), encoded by NC_019748_1_4295754_4296686.

nitrate reduction II (assimilatory)
- H+ + NADH + Nitrate => H2O + NAD + Nitrite in the cytosol. nitrite:NAD+ oxidoreductase (EC 1.7.1.1, 1.6.6.1), encoded by NC_019748_1_1124916_1123963 and NC_019748_1_1716281_1718479.
- 8 H+ + Nitrite + 6 Reducedferredoxin => 2 H2O + NH3 + 6 Oxidizedferredoxin in the cytosol. Ammonia:ferredoxin oxidoreductase (EC 1.7.7.1), encoded by NC_019748_1_1706605_1708113.

2-nitrobenzoate degradation II
- 3 H+ + O2 + NADH + Anthranilate => CO2 + NH3 + NAD + Catechol in the cytosol. Anthranilate,NADH:oxygen oxidoreductase (1,2-hydroxylating, deaminating, decarboxylating) (EC 1.14.12.1), no gene assigned.
- 3 H+ + O2 + NADPH + Anthranilate => CO2 + NH3 + NADP + Catechol in the cytosol. Anthranilate,NADPH:oxygen oxidoreductase (1,2-hydroxylating, deaminating, decarboxylating) (EC 1.14.12.1), no gene assigned.

anthranilate degradation I (aerobic)
- 3 H+ + O2 + NADH + Anthranilate => CO2 + NH3 + NAD + Catechol in the cytosol. Anthranilate,NADH:oxygen oxidoreductase (1,2-hydroxylating, deaminating, decarboxylating) (EC 1.14.12.1), no gene assigned.
- 3 H+ + O2 + NADPH + Anthranilate => CO2 + NH3 + NADP + Catechol in the cytosol. Anthranilate,NADPH:oxygen oxidoreductase (1,2-hydroxylating, deaminating, decarboxylating) (EC 1.14.12.1), no gene assigned.

3-oxoadipate degradation
- CoA + 3-Oxoadipyl-CoA => Acetyl-CoA + Succinyl-CoA in the cytosol. Succinyl-CoA:acetyl-CoA C-acyltransferase (EC 2.3.1.9, 2.3.1.16), no gene assigned.

4-methylcatechol degradation (ortho cleavage)
- CoA + 3-Oxoadipyl-CoA => Acetyl-CoA + Succinyl-CoA in the cytosol. Succinyl-CoA:acetyl-CoA C-acyltransferase (EC 2.3.1.9, 2.3.1.16), no gene assigned.

thiosulfate oxidation I (to tetrathionate)
- 3 H+ + 3 NADPH + Sulfite => 3 H2O + 3 NADP + H2S in the cytosol. hydrogen-sulfide:NADP+ oxidoreductase (EC 1.8.1.2), encoded by NC_019748_1_3412903_3414618.

alginate biosynthesis I (algal)
- H2O + 2 NAD + GDP-mannose <=> 3 H+ + 2 NADH + GDP-D-mannuronate in the cytosol. GDP-D-mannose:NAD+ 6-oxidoreductase (EC 1.1.1.132), encoded by NC_019748_1_3224612_3223227.

alginate biosynthesis II (bacterial)
- H2O + 2 NAD + GDP-mannose <=> 3 H+ + 2 NADH + GDP-D-mannuronate in the cytosol. GDP-D-mannose:NAD+ 6-oxidoreductase (EC 1.1.1.132), encoded by NC_019748_1_3224612_3223227.

GDP-N-formyl-alpha-D-perosamine biosynthesis
- GDP-mannose => H2O + GDP-4-dehydro-D-rhamnose in the cytosol. GDP-mannose 4,6-hydro-lyase (GDP-4-dehydro-6-deoxy-D-mannose-forming) (EC 4.2.1.47), encoded by NC_019748_1_1739839_1740771 or NC_019748_1_3968971_3968000.

GDP-6-deoxy-D-talose biosynthesis
- GDP-mannose => H2O + GDP-4-dehydro-D-rhamnose in the cytosol. GDP-mannose 4,6-hydro-lyase (GDP-4-dehydro-6-deoxy-D-mannose-forming) (EC 4.2.1.47), encoded by NC_019748_1_1739839_1740771 or NC_019748_1_3968971_3968000.

GDP-D-perosamine biosynthesis
- GDP-mannose => H2O + GDP-4-dehydro-D-rhamnose in the cytosol. GDP-mannose 4,6-hydro-lyase (GDP-4-dehydro-6-deoxy-D-mannose-forming) (EC 4.2.1.47), encoded by NC_019748_1_1739839_1740771 or NC_019748_1_3968971_3968000.

GDP-L-colitose biosynthesis
- GDP-mannose => H2O + GDP-4-dehydro-D-rhamnose in the cytosol. GDP-mannose 4,6-hydro-lyase (GDP-4-dehydro-6-deoxy-D-mannose-forming) (EC 4.2.1.47), encoded by NC_019748_1_1739839_1740771 or NC_019748_1_3968971_3968000.

GDP-mycosamine biosynthesis
- GDP-mannose => H2O + GDP-4-dehydro-D-rhamnose in the cytosol. GDP-mannose 4,6-hydro-lyase (GDP-4-dehydro-6-deoxy-D-mannose-forming) (EC 4.2.1.47), encoded by NC_019748_1_1739839_1740771 or NC_019748_1_3968971_3968000.

PWY-8225
- GDP-mannose => H2O + GDP-4-dehydro-D-rhamnose in the cytosol. GDP-mannose 4,6-hydro-lyase (GDP-4-dehydro-6-deoxy-D-mannose-forming) (EC 4.2.1.47), encoded by NC_019748_1_1739839_1740771 or NC_019748_1_3968971_3968000.

L-ascorbate biosynthesis II (L-gulose pathway)
- GDP-mannose <=> GDP-L-galactose in the cytosol. GDPmannose 3,5-epimerase (EC 5.1.3.18), no gene assigned.
- GDP-mannose <=> GDP-L-gulose in the cytosol. rxn07487 (EC 5.1.3.18), no gene assigned.

VTC2 cycle
- GDP-mannose <=> GDP-L-galactose in the cytosol. GDPmannose 3,5-epimerase (EC 5.1.3.18), no gene assigned.
- GDP-mannose <=> GDP-L-gulose in the cytosol. rxn07487 (EC 5.1.3.18), no gene assigned.

extended VTC2 cycle
- GDP-mannose <=> GDP-L-galactose in the cytosol. GDPmannose 3,5-epimerase (EC 5.1.3.18), no gene assigned.
- GDP-mannose <=> GDP-L-gulose in the cytosol. rxn07487 (EC 5.1.3.18), no gene assigned.

GDP-L-galactose biosynthesis
- GDP-mannose <=> GDP-L-galactose in the cytosol. GDPmannose 3,5-epimerase (EC 5.1.3.18), no gene assigned.
- GDP-mannose <=> GDP-L-gulose in the cytosol. rxn07487 (EC 5.1.3.18), no gene assigned.

homoglutathione biosynthesis
- ATP + L-Glutamate + L-Cysteine => Phosphate + H+ + ADP + gamma-Glutamylcysteine in the cytosol. L-Glutamate:L-cysteine gamma-ligase (ADP-forming) (EC 6.3.2.2), no gene assigned.

ergothioneine biosynthesis I (bacteria)
- ATP + L-Glutamate + L-Cysteine => Phosphate + H+ + ADP + gamma-Glutamylcysteine in the cytosol. L-Glutamate:L-cysteine gamma-ligase (ADP-forming) (EC 6.3.2.2), no gene assigned.

L-cysteine biosynthesis VIII (Thermococcus kodakarensis)
- O-Acetyl-L-serine + H2S => Acetate + L-Cysteine in the cytosol. O3-acetyl-L-serine:hydrogen-sulfide 2-amino-2-carboxyethyltransferase (EC 2.5.1.47), encoded by NC_019748_1_4295754_4296686.

PWY3
- H2O + Cys-Gly => Glycine + L-Cysteine in the cytosol. L-cysteinylglycine dipeptidase (EC 3.4.11.1, 3.4.1.1), encoded by NC_019748_1_584041_582575.
- H2O + R-S-Cysteinylglycine <=> H+ + Glycine + R-S-Alanine in the cytosol. rxn12003 (EC 3.4.11.1, 3.4.1.1), encoded by NC_019748_1_584041_582575.

PWY-8359
- Sulfite + L-Cysteine => H+ + H2S + L-Cysteate in the cytosol. L-cysteine hydrogen-sulfide-lyase (adding sulfite; L-cysteate-forming) (EC 4.4.1.10), encoded by NC_019748_1_327183_325891.

PWY-8120
- 2-Oxoglutarate + beta-Alanine <=> L-Glutamate + 3-Oxopropanoate in the cytosol. beta-alanine:2-oxoglutarate aminotransferase (EC 2.6.1.19), no gene assigned.
- H+ + NADPH + 3-Oxopropanoate => NADP + Hydracrylic acid in the cytosol. 3-hydroxypropionate:NADP+ oxidoreductase (EC 1.1.1.298), no gene assigned.

glycine biosynthesis I
- H2O + Glycine + 5-10-Methylenetetrahydrofolate <=> L-Serine + Tetrahydrofolate in the cytosol. 5,10-Methylenetetrahydrofolate:glycine hydroxymethyltransferase (EC 2.1.2.1), encoded by NC_019748_1_4062012_4060738.
- L-Serine + H4MPT => H2O + Glycine + 5,10-Methylenetetrahydromethanopterin in the cytosol. 5,10-methylenetetrahydromethanopterin:glycine hydroxymethyltransferase (EC 2.1.2.1), encoded by NC_019748_1_4062012_4060738. Closed in the default model.

glycine betaine degradation II (mammalian)
- H2O + Glycine + 5-10-Methylenetetrahydrofolate <=> L-Serine + Tetrahydrofolate in the cytosol. 5,10-Methylenetetrahydrofolate:glycine hydroxymethyltransferase (EC 2.1.2.1), encoded by NC_019748_1_4062012_4060738.
- L-Serine + H4MPT => H2O + Glycine + 5,10-Methylenetetrahydromethanopterin in the cytosol. 5,10-methylenetetrahydromethanopterin:glycine hydroxymethyltransferase (EC 2.1.2.1), encoded by NC_019748_1_4062012_4060738. Closed in the default model.

L-methionine salvage from L-homocysteine
- Homocysteine + 5-Methyltetrahydrofolate => L-Methionine + Tetrahydrofolate in the cytosol. 5-Methyltetrahydrofolate:L-homocysteine S-methyltransferase (EC 2.1.1.13), encoded by NC_019748_1_4887975_4891514.
- 5-Methyltetrahydropteroyltri-L-glutamate + Selenohomocysteine <=> Tetrahydropteroyltri-L-glutamate + Selenomethionine in the cytosol. 5-methyltetrahydropteroyltri-L-glutamate:L-selenohomocysteine Se-methyltransferase (EC 2.1.1.13), encoded by NC_019748_1_4887975_4891514.

CDP-4-dehydro-3,6-dideoxy-D-glucose biosynthesis
- Glucose-1-phosphate + CTP <=> PPi + CDP-glucose in the cytosol. CTP:alpha-D-glucose-1-phosphate cytidylyltransferase (EC 2.7.7.33), encoded by NC_019748_1_1657535_1656771.

pyrimidine nucleobases salvage I
- PRPP + Uracil => PPi + H+ + UMP in the cytosol. UMP:diphosphate phospho-alpha-D-ribosyltransferase (EC 2.4.2.9), no gene assigned.

anthranilate degradation III (anaerobic)
- ATP + CoA + Anthranilate => PPi + AMP + Anthranilyl-CoA in the cytosol. Anthranilate:CoA ligase (AMP-forming) (EC 6.2.1.32), no gene assigned.
- ATP + CoA + N-Methylanthranilate => PPi + AMP + N-Methylanthraniloyl-CoA in the cytosol. N-Methylanthranilate:CoA ligase (AMP-forming) (EC 6.2.1.32), no gene assigned.

2-heptyl-3-hydroxy-4(1H)-quinolone biosynthesis
- ATP + CoA + Anthranilate => PPi + AMP + Anthranilyl-CoA in the cytosol. Anthranilate:CoA ligase (AMP-forming) (EC 6.2.1.32), no gene assigned.
- ATP + CoA + N-Methylanthranilate => PPi + AMP + N-Methylanthraniloyl-CoA in the cytosol. N-Methylanthranilate:CoA ligase (AMP-forming) (EC 6.2.1.32), no gene assigned.

aurachin RE biosynthesis
- ATP + CoA + Anthranilate => PPi + AMP + Anthranilyl-CoA in the cytosol. Anthranilate:CoA ligase (AMP-forming) (EC 6.2.1.32), no gene assigned.
- ATP + CoA + N-Methylanthranilate => PPi + AMP + N-Methylanthraniloyl-CoA in the cytosol. N-Methylanthranilate:CoA ligase (AMP-forming) (EC 6.2.1.32), no gene assigned.

aurachin A, B, C and D biosynthesis
- ATP + CoA + Anthranilate => PPi + AMP + Anthranilyl-CoA in the cytosol. Anthranilate:CoA ligase (AMP-forming) (EC 6.2.1.32), no gene assigned.
- ATP + CoA + N-Methylanthranilate => PPi + AMP + N-Methylanthraniloyl-CoA in the cytosol. N-Methylanthranilate:CoA ligase (AMP-forming) (EC 6.2.1.32), no gene assigned.

acridone alkaloid biosynthesis
- NH3 + Chorismate => H2O + H+ + Pyruvate + Anthranilate in the cytosol. chorismate pyruvate-lyase (amino-accepting; anthranilate-forming) (EC 4.1.3.27), encoded by (NC_019748_1_1767621_1768721 or NC_019748_1_4398080_4396635) and NC_019748_1_239401_238823.
- L-Glutamine + Chorismate => H+ + Pyruvate + L-Glutamate + Anthranilate in the cytosol. Chorismate pyruvate-lyase (amino-accepting) (EC 4.1.3.27), encoded by (NC_019748_1_1767621_1768721 or NC_019748_1_4398080_4396635) and NC_019748_1_239401_238823.

glycerol degradation II
- ATP + Glycerone => H+ + ADP + Glycerone-phosphate in the cytosol. ATP:glycerone phosphotransferase (EC 2.7.1.29), no gene assigned.

phosphatidylcholine resynthesis via glycerophosphocholine
- H2O + Glycerophosphocholine => H+ + Glycerol-3-phosphate + Choline in the cytosol. sn-Glycero-3-phosphocholine glycerophosphohydrolase (EC 3.1.4.46), no gene assigned.
- H2O + Glycerophosphoethanolamine => H+ + Glycerol-3-phosphate + Aminoethanol in the cytosol. sn-Glycero-3-phosphoethanolamine glycerophosphohydrolase (EC 3.1.4.46), no gene assigned.

phospholipid remodeling (phosphatidylethanolamine, yeast)
- H2O + Glycerophosphocholine => H+ + Glycerol-3-phosphate + Choline in the cytosol. sn-Glycero-3-phosphocholine glycerophosphohydrolase (EC 3.1.4.46), no gene assigned.
- H2O + Glycerophosphoethanolamine => H+ + Glycerol-3-phosphate + Aminoethanol in the cytosol. sn-Glycero-3-phosphoethanolamine glycerophosphohydrolase (EC 3.1.4.46), no gene assigned.

PRPP biosynthesis
- ATP + ribose-5-phosphate => H+ + AMP + PRPP in the cytosol. ATP:D-ribose-5-phosphate diphosphotransferase (EC 2.7.6.1), encoded by NC_019748_1_1224793_1225737.
- ATP + alpha-D-Ribose 5-phosphate => H+ + AMP + PRPP in the cytosol. ATP:D-ribose-5-phosphate diphosphotransferase (EC 2.7.6.1), encoded by NC_019748_1_1224793_1225737.

D-galactonate degradation
- 2-Dehydro-3-deoxy-D-galactonate 6-phosphate <=> Pyruvate + Glyceraldehyde3-phosphate in the cytosol. 2-dehydro-3-deoxy-D-galactonate-6-phosphate D-glyceraldehyde-3-phosphate-lyase (pyruvate-forming) (EC 4.1.2.55, 4.1.2.14), no gene assigned.
- D-Galactonate => H2O + 2-Dehydro-3-deoxy-D-galactonate in the cytosol. D-Galactonate hydro-lyase (EC 4.2.1.140, 4.2.1.6), encoded by NC_019748_1_2882919_2881234.

L-glucose degradation
- 2-Dehydro-3-deoxy-D-galactonate 6-phosphate <=> Pyruvate + Glyceraldehyde3-phosphate in the cytosol. 2-dehydro-3-deoxy-D-galactonate-6-phosphate D-glyceraldehyde-3-phosphate-lyase (pyruvate-forming) (EC 4.1.2.55, 4.1.2.14), no gene assigned.

2-deoxy-D-ribose degradation I
- deoxyribose-5-phosphate <=> Acetaldehyde + Glyceraldehyde3-phosphate in the cytosol. 2-deoxy-D-ribose-5-phosphate acetaldehyde-lyase (D-glyceraldehyde-3-phosphate-forming) (EC 4.1.2.4), no gene assigned.

galactitol degradation
- ATP + D-Tagatose 6-phosphate => H+ + ADP + D-Tagatose 1,6-biphosphate in the cytosol. ATP:D-tagatose-6-phosphate 1-phosphotransferase (EC 2.7.1.11), encoded by NC_019748_1_637072_636005.
- D-Tagatose 1,6-biphosphate <=> Glycerone-phosphate + Glyceraldehyde3-phosphate in the cytosol. D-tagatose 1,6-bisphosphate D-glyceraldehyde-3-phosphate-lyase (glycerone-phosphate-forming) (EC 4.1.2.40), no gene assigned.

lactose and galactose degradation I
- ATP + D-Tagatose 6-phosphate => H+ + ADP + D-Tagatose 1,6-biphosphate in the cytosol. ATP:D-tagatose-6-phosphate 1-phosphotransferase (EC 2.7.1.11), encoded by NC_019748_1_637072_636005.
- D-Tagatose 1,6-biphosphate <=> Glycerone-phosphate + Glyceraldehyde3-phosphate in the cytosol. D-tagatose 1,6-bisphosphate D-glyceraldehyde-3-phosphate-lyase (glycerone-phosphate-forming) (EC 4.1.2.40), no gene assigned.

D-tagatose degradation
- D-Tagatose 1,6-biphosphate <=> Glycerone-phosphate + Glyceraldehyde3-phosphate in the cytosol. D-tagatose 1,6-bisphosphate D-glyceraldehyde-3-phosphate-lyase (glycerone-phosphate-forming) (EC 4.1.2.40), no gene assigned.

nitric oxide biosynthesis II (mammals)
- ATP + L-Aspartate + Citrulline => PPi + 2 H+ + AMP + L-Argininosuccinate in the cytosol. L-Citrulline:L-aspartate ligase (AMP-forming) (EC 6.3.4.5), encoded by NC_019748_1_4861279_4860083.
- L-Argininosuccinate <=> Fumarate + L-Arginine in the cytosol. 2-(Nomega-L-arginino)succinate arginine-lyase (fumarate-forming) (EC 4.3.2.1), encoded by NC_019748_1_2632650_2631298.

canavanine biosynthesis
- ATP + L-Aspartate + Citrulline => PPi + 2 H+ + AMP + L-Argininosuccinate in the cytosol. L-Citrulline:L-aspartate ligase (AMP-forming) (EC 6.3.4.5), encoded by NC_019748_1_4861279_4860083.
- L-Argininosuccinate <=> Fumarate + L-Arginine in the cytosol. 2-(Nomega-L-arginino)succinate arginine-lyase (fumarate-forming) (EC 4.3.2.1), encoded by NC_019748_1_2632650_2631298.

histamine biosynthesis
- H+ + L-Histidine => CO2 + Histamine in the cytosol. L-histidine carboxy-lyase (histamine-forming) (EC 4.1.1.22), encoded by NC_019748_1_1324593_1323538.

L-histidine degradation I
- L-Histidine => NH3 + Urocanate in the cytosol. L-histidine ammonia-lyase (urocanate-forming) (EC 4.3.1.3), encoded by NC_019748_1_243890_245572.

L-histidine degradation VI
- L-Histidine => NH3 + Urocanate in the cytosol. L-histidine ammonia-lyase (urocanate-forming) (EC 4.3.1.3), encoded by NC_019748_1_243890_245572.

L-histidine degradation II
- L-Histidine => NH3 + Urocanate in the cytosol. L-histidine ammonia-lyase (urocanate-forming) (EC 4.3.1.3), encoded by NC_019748_1_243890_245572.

L-histidine degradation III
- L-Histidine => NH3 + Urocanate in the cytosol. L-histidine ammonia-lyase (urocanate-forming) (EC 4.3.1.3), encoded by NC_019748_1_243890_245572.
- H2O + 5-10-Methenyltetrahydrofolate <=> H+ + 10-Formyltetrahydrofolate in the cytosol. 5,10-Methenyltetrahydrofolate 5-hydrolase(decyclizing) (EC 3.5.4.9), encoded by NC_019748_1_1893762_1892908.

cannabinoid biosynthesis
- ATP + CoA + Butyrate => PPi + H+ + AMP + Butyryl-CoA in the cytosol. Butanoate:CoA ligase (AMP-forming) (EC 6.2.1.3), no gene assigned.

AC-BUT-COATRANS
- Acetate + Butyryl-CoA <=> Acetyl-CoA + Butyrate in the cytosol. Butanoyl-CoA:acetate CoA-transferase (EC 2.8.3.1, 2.8.3.8), encoded by NC_019748_1_4394552_4395364.

myo-inositol degradation II
- NAD + L-Inositol <=> H+ + NADH + 2-Inosose in the cytosol. myo-Inositol:NAD+ 2-oxidoreductase (EC 1.1.1.18), no gene assigned.

aldoxime degradation
- H2O + Nicotinamide => NH3 + Niacin in the cytosol. Nicotinamide amidohydrolase (EC 3.5.1.19), no gene assigned.

4-hydroxybenzoate biosynthesis IV (plants)
- H2O + NAD + p-Hydroxybenzaldehyde <=> 2 H+ + NADH + 4-Hydroxybenzoate in the cytosol. 4-hydroxybenzaldehyde:NAD+ oxidoreductase (EC 1.2.1.28), encoded by NC_019748_1_2866411_2867820.
- H2O + NAD + 3-Hydroxybenzaldehyde <=> 2 H+ + NADH + 3-Hydroxybenzoate in the cytosol. 3-hydroxybenzaldehyde:NAD+ oxidoreductase (EC 1.2.1.28), encoded by NC_019748_1_2866411_2867820.

4-chlorobenzoate degradation
- H+ + O2 + NADPH + 4-Hydroxybenzoate => H2O + NADP + Protocatechuate in the cytosol. 4-hydroxybenzoate,NADPH:oxygen oxidoreductase (3-hydroxylating) (EC 1.14.13.2), encoded by NC_019748_1_1973224_1971893 or NC_019748_1_4102347_4101025 or NC_019748_1_519706_520959.

4-methylphenol degradation to protocatechuate
- H+ + O2 + NADPH + 4-Hydroxybenzoate => H2O + NADP + Protocatechuate in the cytosol. 4-hydroxybenzoate,NADPH:oxygen oxidoreductase (3-hydroxylating) (EC 1.14.13.2), encoded by NC_019748_1_1973224_1971893 or NC_019748_1_4102347_4101025 or NC_019748_1_519706_520959.

bisphenol A degradation
- H+ + O2 + NADPH + 4-Hydroxybenzoate => H2O + NADP + Protocatechuate in the cytosol. 4-hydroxybenzoate,NADPH:oxygen oxidoreductase (3-hydroxylating) (EC 1.14.13.2), encoded by NC_019748_1_1973224_1971893 or NC_019748_1_4102347_4101025 or NC_019748_1_519706_520959.

polybrominated dihydroxylated diphenyl ethers biosynthesis
- Chorismate => Pyruvate + 4-Hydroxybenzoate in the cytosol. chorismate pyruvate-lyase (4-hydroxybenzoate-forming) (EC 4.1.3.40), encoded by NC_019748_1_4342770_4342372.
- H+ + O2 + NADPH + 4-Hydroxybenzoate => H2O + NADP + Protocatechuate in the cytosol. 4-hydroxybenzoate,NADPH:oxygen oxidoreductase (3-hydroxylating) (EC 1.14.13.2), encoded by NC_019748_1_1973224_1971893 or NC_019748_1_4102347_4101025 or NC_019748_1_519706_520959.

spongiadioxin C biosynthesis
- Chorismate => Pyruvate + 4-Hydroxybenzoate in the cytosol. chorismate pyruvate-lyase (4-hydroxybenzoate-forming) (EC 4.1.3.40), encoded by NC_019748_1_4342770_4342372.
- H+ + O2 + NADPH + 4-Hydroxybenzoate => H2O + NADP + Protocatechuate in the cytosol. 4-hydroxybenzoate,NADPH:oxygen oxidoreductase (3-hydroxylating) (EC 1.14.13.2), encoded by NC_019748_1_1973224_1971893 or NC_019748_1_4102347_4101025 or NC_019748_1_519706_520959.

phenol degradation II (anaerobic)
- ATP + CoA + 4-Hydroxybenzoate => PPi + AMP + 4-Hydroxybenzoyl-CoA in the cytosol. 4-Hydroxybenzoate:CoA ligase (AMP-forming) (EC 6.2.1.27), encoded by NC_019748_1_245764_247242.

4-hydroxybenzoate biosynthesis II (bacteria)
- Chorismate => Pyruvate + 4-Hydroxybenzoate in the cytosol. chorismate pyruvate-lyase (4-hydroxybenzoate-forming) (EC 4.1.3.40), encoded by NC_019748_1_4342770_4342372.

ubiquinol-8 biosynthesis (eukaryotic)
- Chorismate => Pyruvate + 4-Hydroxybenzoate in the cytosol. chorismate pyruvate-lyase (4-hydroxybenzoate-forming) (EC 4.1.3.40), encoded by NC_019748_1_4342770_4342372.

phenolphthiocerol biosynthesis
- Chorismate => Pyruvate + 4-Hydroxybenzoate in the cytosol. chorismate pyruvate-lyase (4-hydroxybenzoate-forming) (EC 4.1.3.40), encoded by NC_019748_1_4342770_4342372.

p-HBAD biosynthesis
- Chorismate => Pyruvate + 4-Hydroxybenzoate in the cytosol. chorismate pyruvate-lyase (4-hydroxybenzoate-forming) (EC 4.1.3.40), encoded by NC_019748_1_4342770_4342372.

polybrominated phenols biosynthesis
- Chorismate => Pyruvate + 4-Hydroxybenzoate in the cytosol. chorismate pyruvate-lyase (4-hydroxybenzoate-forming) (EC 4.1.3.40), encoded by NC_019748_1_4342770_4342372.

D-arabinose degradation I
- H2O + NAD + Glycolaldehyde <=> 2 H+ + NADH + Glycolate in the cytosol. glycolaldehyde:NAD+ oxidoreductase (EC 1.2.1.21), encoded by NC_019748_1_2866264_2867790.
- H2O + NAD + L-Lactaldehyde => 2 H+ + NADH + L-Lactate in the cytosol. (S)-lactaldehyde:NAD+ oxidoreductase (EC 1.2.1.21), encoded by NC_019748_1_2866264_2867790.

nicotinate degradation III
- 2,3-Dimethylmalate <=> Pyruvate + Propionate in the cytosol. 2,3-Dimethylmalate pyruvate-lyase (EC 4.1.3.32), encoded by NC_019748_1_1158599_1159453.

mevalonate degradation
- HMG-CoA => Acetyl-CoA + Acetoacetate in the cytosol. (S)-3-hydroxy-3-methylglutaryl-CoA acetoacetate-lyase (acetyl-CoA-forming) (EC 4.1.3.4), no gene assigned.
- 3-Hydroxy-3-(4-methylpent-3-en-1-yl)glutaryl-CoA <=> Acetate + 7-Methyl-3-oxo-6-octenoyl-CoA in the cytosol. 3-hydroxy-3-(4-methylpent-3-en-1-yl)glutaryl-CoA acetate-lyase (7-methyl-3-oxooct-6-enoyl-CoA-forming) (EC 4.1.3.4), no gene assigned.

plastoquinol-9 biosynthesis I
- O2 + Phenylpyruvate => CO2 + 2-Hydroxyphenylacetate in the cytosol. Phenylpyruvate:oxygen oxidoreductase (hydroxylating,decarboxylating) (EC 1.13.11.27), no gene assigned.
- O2 + p-hydroxyphenylpyruvate => CO2 + Homogentisate in the cytosol. 4-Hydroxyphenylpyruvate:oxygen oxidoreductase (hydroxylating,decarboxylating) (EC 1.13.11.27), no gene assigned.

terrequinone A biosynthesis
- L-Tryptophan + Phenylpyruvate <=> Indolepyruvate + L-Phenylalanine in the cytosol. L-Tryptophan:phenylpyruvate aminotransferase (EC 2.6.1.28), no gene assigned.
- L-Phenylalanine + 4-methylthio 2-oxobutyrate <=> L-Methionine + Phenylpyruvate in the cytosol. methionine--phenylpyruvate transaminase (EC 2.6.1.28), no gene assigned.

UDP-alpha-D-galacturonate biosynthesis I (from UDP-D-glucuronate)
- UDPglucuronate <=> UDPgalacturonate in the cytosol. UDPglucuronate 4-epimerase (EC 5.1.3.6), encoded by NC_019748_1_1746434_1745469.

L-ascorbate biosynthesis V (euglena, D-galacturonate pathway)
- UDPglucuronate <=> UDPgalacturonate in the cytosol. UDPglucuronate 4-epimerase (EC 5.1.3.6), encoded by NC_019748_1_1746434_1745469.

D-xylose degradation IV
- NAD + Glycerate <=> H+ + NADH + Hydroxypyruvate in the cytosol. D-Glycerate:NAD+ 2-oxidoreductase (EC 1.1.1.81), encoded by NC_019748_1_2529910_2528933.
- D-Xylonate => H2O + 2-Dehydro-3-deoxy-D-xylonate in the cytosol. D-Xylonate hydro-lyase (EC 4.2.1.82), encoded by NC_019748_1_2882904_2881231.

L-arabinose degradation IV
- NAD + Glycerate <=> H+ + NADH + Hydroxypyruvate in the cytosol. D-Glycerate:NAD+ 2-oxidoreductase (EC 1.1.1.81), encoded by NC_019748_1_2529910_2528933.
- L-Arabinonate => H2O + 2-Dehydro-3-deoxy-L-pentonate in the cytosol. L-Arabinonate hydro-lyase (EC 4.2.1.25), encoded by NC_019748_1_2882919_2881234.

L-citrulline degradation
- Carbamoylphosphate + Ornithine => Phosphate + H+ + Citrulline in the cytosol. Carbamoyl-phosphate:L-ornithine carbamoyltransferase (EC 2.1.3.3), no gene assigned.

S-methyl-5'-thioadenosine degradation II
- Phosphate + 5-Methylthioadenosine <=> Adenine + methylthioribose-1-phosphate in the cytosol. S-methyl-5'-thioadenosine:phosphate S-methyl-5-thio-alpha-D-ribosyl-transferase (EC 2.4.2.28), no gene assigned.
- Phosphate + 5'-Deoxyadenosine => Adenine + 5-Deoxyribose-1-phosphate in the cytosol. 5-deoxyadenosine phosphorylase (EC 2.4.2.28), no gene assigned.